# Cardiolipin Biosynthesis CL(i-12:0/i-14:0/a-15:0/i-14:0) (SMP0051753, PW052661)

Organism: Homo sapiens
Category: Metabolite Pathway / Disease

## Summary
Cardiolipin (CL) is an important component of the inner mitochondrial membrane where it constitutes about 20% of the total lipid composition. It is essential for the optimal function of numerous enzymes that are involved in mitochondrial energy metabolism. (Wikipedia) Cardiolipin biosynthesis occurs mainly in the mitochondria, but there also exists an alternative synthesis route for CDP-diacylglycerol that takes place in the endoplasmic reticulum. This second route may supplement this pathway. All membrane-localized enzymes are coloured dark green in the image. First, dihydroxyacetone phosphate (or glycerone phosphate) from glycolysis is used by the cytosolic enzyme glycerol-3-phosphate dehydrogenase [NAD(+)] to synthesize sn-glycerol 3-phosphate. Second, the mitochondrial outer membrane enzyme glycerol-3-phosphate acyltransferase esterifies an acyl-group to the sn-1 position of sn-glycerol 3-phosphate to form 1-acyl-sn-glycerol 3-phosphate (lysophosphatidic acid or LPA). Third, the enzyme 1-acyl-sn-glycerol-3-phosphate acyltransferase converts LPA into phosphatidic acid (PA or 1,2-diacyl-sn-glycerol 3-phosphate) by esterifying an acyl-group to the sn-2 position of the glycerol backbone. PA is then transferred to the inner mitochondrial membrane to continue cardiolipin synthesis. Fourth, magnesium-dependent phosphatidate cytidylyltransferase catalyzes the conversion of PA into CDP-diacylglycerol. Fifth, CDP-diacylglycerol--glycerol-3-phosphate 3-phosphatidyltransferase synthesizes phosphatidylglycerophosphate (PGP). Sixth, phosphatidylglycerophosphatase and protein-tyrosine phosphatase dephosphorylates PGP to form phosphatidylglycerol (PG). Last, cardiolipin synthase catalyzes the synthesis of cardiolipin by transferring a phosphatidyl group from a second CDP-diacylglycerol to PG. It requires a divalent metal cation cofactor. Newly synthesized cardiolipins undergo remodeling, a process carried out by the enzyme tafazzin. A mutated tafazzin gene disrupts this post-synthetic remodeling and causes Barth syndrome (BTHS), an X-linked human disease (PMID: 16973164). BTHS patients seem to lack acyl specificity and consequently, many potential cardiolipin species can exist (PMID: 16226238).

## Reactions and transport
1. NADH + Dihydroxyacetone phosphate + Hydrogen Ion => NAD + Glycerol 3-phosphate; catalysed by Glycerol-3-phosphate dehydrogenase [NAD(+)], cytoplasmic (GPD1)
2. Isododecanoyl-CoA + Glycerol 3-phosphate => Coenzyme A + LPA(i-12:0/0:0); catalysed by Glycerol-3-phosphate acyltransferase 1, mitochondrial (GPAM)
3. LPA(i-12:0/0:0) + Isotetradecanoyl-CoA => Coenzyme A + PA(i-12:0/i-14:0); catalysed by 1-acyl-sn-glycerol-3-phosphate acyltransferase epsilon (AGPAT5)
4. PA(i-12:0/i-14:0) + Cytidine triphosphate => Pyrophosphate + CDP-DG(i-12:0/i-14:0); catalysed by Phosphatidate cytidylyltransferase 2 (CDS2); EC 2.7.7.41
5. Glycerol 3-phosphate + CDP-DG(i-12:0/i-14:0) => Cytidine monophosphate + PGP(i-12:0/i-14:0); catalysed by CDP-diacylglycerol--glycerol-3-phosphate 3-phosphatidyltransferase, mitochondrial (PGS1); EC 2.7.8.5
6. PGP(i-12:0/i-14:0) + Water => PG(i-12:0/i-14:0) + Phosphate; catalysed by Phosphatidylglycerophosphatase and protein-tyrosine phosphatase 1 (PTPMT1)
7. CDP-DG(a-15:0/i-14:0) + PG(i-12:0/i-14:0) => Cytidine monophosphate + CL(i-12:0/i-14:0/a-15:0/i-14:0); catalysed by Cardiolipin synthase (CRLS1)

## Linked pathways
Glycolysis via Dihydroxyacetone phosphate

## Proteins
Phosphatidate cytidylyltransferase 2 (CDS2, O95674); Cardiolipin synthase (CRLS1, Q9UJA2); CDP-diacylglycerol--glycerol-3-phosphate 3-phosphatidyltransferase, mitochondrial (PGS1, Q32NB8); Glycerol-3-phosphate acyltransferase 1, mitochondrial (GPAM, Q9HCL2); Glycerol-3-phosphate dehydrogenase [NAD(+)], cytoplasmic (GPD1, P21695); Phosphatidylglycerophosphatase and protein-tyrosine phosphatase 1 (PTPMT1, Q8WUK0); 1-acyl-sn-glycerol-3-phosphate acyltransferase epsilon (AGPAT5, Q9NUQ2)

## Metabolites
CDP-DG(a-15:0/i-14:0); CDP-DG(i-12:0/i-14:0); CL(i-12:0/i-14:0/a-15:0/i-14:0); Coenzyme A; Cytidine monophosphate; Cytidine triphosphate; Dihydroxyacetone phosphate; Glycerol 3-phosphate; Hydrogen Ion; Isododecanoyl-CoA; Isotetradecanoyl-CoA; LPA(i-12:0/0:0); NAD; NADH; PA(i-12:0/i-14:0); PG(i-12:0/i-14:0); PGP(i-12:0/i-14:0); Phosphate; Pyrophosphate; Water

## References
PMID 16678169, PMID 21173190, PMID 22409430, PMID 18238778, PMID 16460752, PMID 24549054, PMID 7772607, PMID 14702039, PMID 17974005